# Inositol phosphate metabolism - Staphylococcus aureus subsp. aureus 6850 (MSSA)
KEGG pathway saue00562
Organism: Staphylococcus aureus subsp. aureus 6850 (MSSA) (Prokaryotes > Bacteria > Bacilli > Staphylococcus)
The steps and any description are KEGG's general ones. This genome's genes are matched to them by orthology.
Class: Metabolism > Carbohydrate metabolism

Reactions:
* 1D-myo-Inositol 3-phosphate => myo-Inositol. 1D-myo-Inositol 3-phosphate + H2O <=> myo-Inositol + Orthophosphate (R01187, EC 3.1.3.25). Catalysed by myo-inositol-1(or 4)-monophosphatase: RSAU_000992, RSAU_002148.
* 1-Phosphatidyl-D-myo-inositol => Inositol 1-phosphate. 1-Phosphatidyl-D-myo-inositol + H2O <=> Inositol 1-phosphate + 1,2-Diacyl-sn-glycerol (R03332, EC 4.6.1.13). Catalysed by 1-phosphatidylinositol phosphodiesterase: plc (RSAU_000049).
* Inositol 1-phosphate => myo-Inositol. Inositol 1-phosphate + H2O <=> myo-Inositol + Orthophosphate (R01185, EC 3.1.3.25). Catalysed by myo-inositol-1(or 4)-monophosphatase: RSAU_000992, RSAU_002148.
* Glycerone phosphate => D-Glyceraldehyde 3-phosphate. D-Glyceraldehyde 3-phosphate <=> Glycerone phosphate (R01015, EC 5.3.1.1). Catalysed by triosephosphate isomerase (TIM): tpiA (RSAU_000752).
* myo-Inositol 4-phosphate => myo-Inositol. myo-Inositol 4-phosphate + H2O <=> myo-Inositol + Orthophosphate (R01186, EC 3.1.3.25). Catalysed by myo-inositol-1(or 4)-monophosphatase: RSAU_000992, RSAU_002148.
